One subsystem of Oscillatoria-nigro-viridis (paromita98/RECONSTRUCTION-OF-GENOME-SCALE-METABOLIC-MODEL), a genome-scale metabolic model of an organism or community that the file does not name: 3 reactions and 1 gene.

- O2 + Linoleate → 13(S)-HPODE in the cytosol. Linoleate:oxygen 13-oxidoreductase (EC 1.13.11.12), encoded by NC_019729_1_5997740_5999464.
- O2 + Linolenate → 9(S)-HPOT in the cytosol. rxn07654 (EC 1.13.11.12), encoded by NC_019729_1_5997740_5999464.
- O2 + Linolenate → 13(S)-HPOT in the cytosol. rxn07659 (EC 1.13.11.12), encoded by NC_019729_1_5997740_5999464.

Subsystem: divinyl ether biosynthesis II